PlantCoreMetabolism v1.3.0 (sshameer/Sorghum): glycogendegradationI
Organism: Zea mays
4 reactions and 7 genes.

1. PHOSPHOGLUCMUT-RXN:|Phosphoglucomutase|, EC 5.4.2.2
   GLC-1-P <=> GLC-6-P  (plastid)
   Genes: Zm00001d019976 or Zm00001d033746 or Zm00001d013428 or Zm00001d019568 or Zm00001d036666 or Zm00001d036664 or Zm00001d044211

2. PHOSPHOGLUCMUT-RXN:|Phosphoglucomutase|, EC 5.4.2.2
   GLC-1-P <=> GLC-6-P  (cytoplasm)
   Genes: Zm00001d019976 or Zm00001d033746 or Zm00001d013428 or Zm00001d019568 or Zm00001d036666 or Zm00001d036664 or Zm00001d044211

3. GLUCOKIN-RXN:Glucokinase, EC 2.7.1.2
   0.65 ATP + 0.35 aATP + beta-D-Glucose => 0.85 H+ + 0.5 aADP + GLC-6-P + 0.5 ADP  (cytoplasm)

4. GLUCOKIN-RXN:Glucokinase, EC 2.7.1.2
   0.1 aATP + 0.9 ATP + beta-D-Glucose => 0.8 ADP + GLC-6-P + 0.9 H+ + 0.2 aADP  (plastid)

Genes: Zm00001d019976, Zm00001d033746, Zm00001d013428, Zm00001d019568, Zm00001d036666, Zm00001d036664, Zm00001d044211